output_pathwaytools_ec042 (PaulineGHG/aucomana): L-homoserine biosynthesis
Organism: an organism or community that the file does not name
3 reactions and 4 genes.

reaction | equation | compartment | EC | gene rule | PMID
aspartate-semialdehyde dehydrogenase | NADP+ + L-aspartate 4-semialdehyde + phosphate ⇌ L-aspartyl-4-phosphate + NADPH + H+ | cytosol | - | EC042_3700 | -
bifunctional aspartokinase/homoserine dehydrogenase II] | L-aspartate + ATP → L-aspartyl-4-phosphate + ADP | cytosol | - | (EC042_4314) or (EC042_4393) or (EC042_0001) | -
bifunctional aspartokinase/homoserine dehydrogenase II] | L-aspartate 4-semialdehyde + NAD(P)H + H+ → L-homoserine + NAD(P)+ | cytosol | - | (EC042_4314) or (EC042_0001) | -

Genes: EC042_3700, EC042_4314, EC042_4393, EC042_0001